model_modified (SysBioChalmers/EnzymeConstrained_humanModels): Pentose phosphate pathway
Organism: Homo sapiens
27 reactions and 23 genes.

reaction | equation | compartment | EC | gene rule | PMID
HMR_4351 | ribose-5-phosphate <-> ribulose-5-phosphate | endoplasmic reticulum | 5.3.1.6 | RPIA | 14690456, 14988808, 15234337, 2843500
HMR_4354 | ribose-1-phosphate <-> ribose-5-phosphate | cytosol | 5.4.2.2, 5.4.2.7 | PGM1 or PGM2 | 14953458, 3023765, 5769188, 8050998
HMR_4052 | ATP + ribose-5-phosphate -> AMP + H+ + PRPP | cytosol | 2.7.6.1 | PRPS2 or PRPS1 | 11101685, 7572345
HMR_4350 | ADP + H+ + ribose-5-phosphate <-> ATP + ribose | cytosol | 2.7.1.15 | BABAM2 | 13295274, 17618002
HMR_4841 | H+ + NADH + ribose <-> NAD+ + ribitol | cytosol | 1.2.1.5 | ALDH3B1 or ALDH3A1 or ALDH1A3 | 15234337
HMR_4352 | ribose-5-phosphate <-> ribulose-5-phosphate | cytosol | 5.3.1.6 | RPIA | 14690456, 14988808, 15234337, 2843500
HMR_4477 | D-xylulose-5-phosphate <-> ribulose-5-phosphate | cytosol | 5.1.3.1 | RPE | 15234337, 234468, 2843500
RPEc: Ribulose 5-Phosphate 3-Epimerase | 2 ribulose-5-phosphate <-> 2 D-xylulose-5-phosphate | cytosol | 5.1.3.1 | RPE | 4382012, 13575411
HMR_4404 | D-xylulose-5-phosphate + erythrose-4-phosphate <-> fructose-6-phosphate + GAP | cytosol | 2.2.1.1 | TKT | 234468, 2495942, 2843500, 3089282, 5141430, 7115375, 7154948, 9924800
HMR_4565 | GAP + sedoheptulose-7-phosphate <-> erythrose-4-phosphate + fructose-6-phosphate | cytosol | 2.2.1.2 | TALDO1 | 8549825
HMR_4398 | 2-deoxy-D-ribose-5-phosphate <-> acetaldehyde + GAP | cytosol | 4.1.2.4 | DERA | 4989681, 9226884
HMR_4501 | D-xylulose-5-phosphate + ribose-5-phosphate <-> GAP + sedoheptulose-7-phosphate | cytosol | 2.2.1.1 | TKT | 13385248, 2495942
HMR_4567 | ADP + H+ + sedoheptulose-1,7-bisphosphate <-> ATP + sedoheptulose-7-phosphate | cytosol | 2.7.1.11 | PFKP or PFKL or PFKM | 4084320, 4272358
HMR_4568 | H+ + sedoheptulose-1,7-bisphosphate + UDP <-> sedoheptulose-7-phosphate + UTP | cytosol | 2.7.1.11 | PFKP or PFKL or PFKM | 11945275
HMR_4710 | 2-deoxy-D-ribose-1-phosphate <-> 2-deoxy-D-ribose-5-phosphate | cytosol | 5.4.2.7 | PGM2 or ST20 | 3023765
HMR_8074 | ATP + deoxyribose -> 2-deoxy-D-ribose-5-phosphate + ADP + H+ | cytosol | 2.7.1.15 | BABAM2 | -
HMR_4304 | glucose-6-phosphate + NADP+ -> glucono-1,5-lactone-6-phosphate + H+ + NADPH | endoplasmic reticulum | 1.1.1.49 | G6PD | 15774558, 16756494, 2753047, 4169027
HMR_4623 | glucono-1,5-lactone-6-phosphate + H2O -> 6-phospho-D-gluconate + H+ | endoplasmic reticulum | 3.1.1.31 | H6PD or PGLS | 3858849, 3932573, 6852020, 971315
HMR_4473 | 6-phospho-D-gluconate + NADP+ -> CO2 + NADPH + ribulose-5-phosphate | endoplasmic reticulum | 1.1.1.44 | PGD | 12398160, 1504088, 15558954, 16756494, 2753047, 3943305, 6212636, 7194116, 7225115, 7623792
HMR_8653 | glucono-1,5-lactone-6-phosphate + H+ + NADH <-> glucose-6-phosphate + NAD+ | endoplasmic reticulum | 3.1.1.31 | H6PD or PGLS | -
HMR_4306 | glucono-1,5-lactone-6-phosphate + H+ + NADPH <-> glucose-6-phosphate + NADP+ | cytosol | 1.1.1.49 | G6PD | 15774558, 16756494, 2753047, 4169027
G6PDH2c: Glucose 6-Phosphate Dehydrogenase | 3 glucose-6-phosphate + 3 NADP+ -> 3 glucono-1,5-lactone-6-phosphate + 3 H+ + 3 NADPH | cytosol | - | G6PD | 4382012, 13575411
HMR_4625 | glucono-1,5-lactone-6-phosphate + H2O -> 6-phospho-D-gluconate + H+ | cytosol | 3.1.1.31 | H6PD or PGLS | 3858849, 3932573, 6852020, 971315
HMR_4474 | 6-phospho-D-gluconate + NADP+ -> CO2 + NADPH + ribulose-5-phosphate | cytosol | 1.1.1.44 | PGD | 12398160, 1504088, 15558954, 16756494, 2753047, 3943305, 6212636, 7194116, 7225115, 7623792
HMR_4476 | 6-phospho-D-gluconate + ADP + H+ <-> ATP + D-gluconic acid | cytosol | 2.3.1.57 | SAT1 or SAT2 | 10978316
GNDc: Phosphogluconate Dehydrogenase | 3 6-phospho-D-gluconate + 3 NADP+ -> 3 CO2 + 3 NADPH + 3 ribulose-5-phosphate | cytosol | 1.1.1.44 | PGD | 4382012, 13575411
PGLc: 6-Phosphogluconolactonase | 3 glucono-1,5-lactone-6-phosphate + 3 H2O -> 3 6-phospho-D-gluconate + 3 H+ | cytosol | 3.1.1.31 | PGLS | 4382012, 13575411

Genes: PRPS2, PRPS1, G6PD, BABAM2, RPIA, PGM1, PGM2, DERA, TKT, PGD, SAT1, SAT2, RPE, TALDO1, PFKP, PFKL, PFKM, H6PD, PGLS, ST20, ALDH3B1, ALDH3A1, ALDH1A3